Pathway: Nitrogen cycle - Burkholderia mayonis
KEGG pathway buu01310
Organism: Burkholderia mayonis (Prokaryotes > Bacteria > Betaproteobacteria > Burkholderia)
The steps and any description are KEGG's general ones. This genome's genes are matched to them by orthology.
Class: Pathway map

[Dissimilatory nitrate reduction, nitrate => ammonia (module M00530, complete in this genome)]
(1) Nitrate => Nitrite. Nitrite + Acceptor + H2O <=> Nitrate + Reduced acceptor (R00798, EC 1.7.99.-). Catalysed by nitrate reductase / nitrite oxidoreductase, alpha subunit: narZ (WS70_06180), narZ (WS70_23385); nitrate reductase / nitrite oxidoreductase, beta subunit: narH (WS70_06175), narH (WS70_23380); assimilatory nitrate reductase catalytic subunit: WS70_14990; nitrate reductase gamma subunit: WS70_06165, WS70_23370. Alternatively: Nitrate + Hydroquinone <=> Nitrite + Quinone + H2O (R09497, EC 1.7.5.1). Catalysed by nitrate reductase / nitrite oxidoreductase, alpha subunit: narZ; nitrate reductase / nitrite oxidoreductase, beta subunit: narH; nitrate reductase gamma subunit: WS70_06165, WS70_23370.
(2) Nitrite => Ammonia. Ammonia + 3 NAD+ + 2 H2O <=> Nitrite + 3 NADH + 3 H+ (R00787, EC 1.7.1.15, 1.7.1.4). Catalysed by nitrite reductase (NADH) large subunit: WS70_23895; nitrite reductase (NADH) small subunit: WS70_23890; nitrite reductase [NAD(P)H] small subunit: WS70_14985; nitrite reductase [NAD(P)H] large subunit: WS70_14980.

[Denitrification, nitrate => nitrogen (module M00529, partly present)]
(1) Nitrate => Nitrite. Reaction R00798 (narZ, narH, WS70_14990, WS70_06165, WS70_23370), as in step 1 of module M00530.
(2) Nitrite => Nitric oxide. Nitric oxide + H2O + Ferricytochrome c <=> Nitrite + Ferrocytochrome c + H+ (R00783, EC 1.7.2.1). Catalysed by nitrite reductase (NO-forming): WS70_25030. Alternatively: Nitric oxide + H2O + Oxidized azurin <=> Nitrite + Reduced azurin + H+ (R00785, EC 1.7.2.1). Catalysed by nitrite reductase (NO-forming): WS70_25030.
(3) Nitric oxide => Nitrous oxide. 2 Nitric oxide + 2 Ferrocytochrome c + 2 H+ <=> Nitrous oxide + 2 Ferricytochrome c + H2O (R00294, EC 1.7.2.5). Catalysed by nitric oxide reductase subunit B: WS70_05965.
(4) Nitrous oxide => Nitrogen. Reaction R02804. No gene is listed for this step.

[Modules complete in this genome]
  Assimilatory nitrate reduction, nitrate => ammonia (M00531)
  Dissimilatory nitrate reduction, nitrate => ammonia (M00530)
